A KEGG organism pathway
Organism: Rhodococcus erythropolis PR4 (Prokaryotes > Bacteria > Actinomycetota > Rhodococcus)
Derived from the reference map by orthology, which does not show that the pathway is active here.

Genes:
RER_00170: peptidyl-prolyl cis-trans isomerase [K03767; EC 5.2.1.8]

This pathway is Viral life cycle - HIV-1 - Rhodococcus erythropolis PR4.
KEGG pathway rer03250
Class: Genetic Information Processing > Information processing in viruses
